# De Novo Triacylglycerol Biosynthesis TG(16:1(9Z)/24:0/22:6(4Z,7Z,10Z,13Z,16Z,19Z)) (SMP0170798, PW172467)

Organism: Rattus norvegicus
Category: Metabolite Pathway / Metabolic
Propagated by homology from SMP0021299

## Description
A triglyceride (TG, triacylglycerol, TAG, or triacylglyceride) is an ester derived from glycerol and three fatty acids. Triglycerides are the main constituents of body fat in humans and other animals, as well as vegetable fat. They are also present in the blood to enable the bidirectional transference of adipose fat and blood glucose from the liver, and are a major component of human skin oils. (Wikipedia) De novo biosynthesis of triglycerides is also known as the phosphatidic acid pathway, and it is mainly associated with the liver and adipose tissue. All membrane-localized enzymes are coloured dark green in the image. First, dihydroxyacetone phosphate (or glycerone phosphate) from glycolysis is used by the cytosolic enzyme glycerol-3-phosphate dehydrogenase [NAD(+)] to synthesize sn-glycerol 3-phosphate. Second, the mitochondrial outer membrane enzyme glycerol-3-phosphate acyltransferase esterifies an acyl-group to the sn-1 position of sn-glycerol 3-phosphate to form 1-acyl-sn-glycerol 3-phosphate (lysophosphatidic acid or LPA). The next three steps are localized to the endoplasmic reticulum membrane. The enzyme 1-acyl-sn-glycerol-3-phosphate acyltransferase converts LPA into phosphatidic acid (1,2-diacyl-sn-glycerol 3-phosphate) by esterifying an acyl-group to the sn-2 position of the glycerol backbone. Next, magnesium-dependent phosphatidate phosphatase catalyzes the conversion of phosphatidic acid into diacylglycerol. Last, the enzyme diacylglycerol O-acyltransferase synthesizes triacylglycerol from diacylglycerol and a fatty acyl-CoA.

## Reactions among these elements
1. Dihydroxyacetone phosphate + NADH => Glycerol 3-phosphate + NAD; catalysed by Glycerol-3-phosphate dehydrogenase [NAD(+)], cytoplasmic
2. Palmitoleyl-CoA + Glycerol 3-phosphate => Coenzyme A + LysoPA(16:1(9Z)/0:0); catalysed by Glycerol-3-phosphate acyltransferase (Gpat2), glycerol-3-phosphate acyltransferase
3. LysoPA(16:1(9Z)/0:0) + Tetracosanoyl-CoA   => Coenzyme A + PA(16:1(9Z)/24:0); catalysed by 1-Acyl-sn-glycerol-3-phosphate acyltransferase
4. PA(16:1(9Z)/24:0) + Water => DG(16:1(9Z)/24:0/0:0) + Phosphate; catalysed by Phosphatidate phosphatase
5. DG(16:1(9Z)/24:0/0:0) + Docosahexaenoyl-CoA => TG(16:1(9Z)/24:0/22:6(4Z,7Z,10Z,13Z,16Z,19Z)) + Coenzyme A; catalysed by Diacylglycerol O-acyltransferase

## Proteins
Glycerol-3-phosphate dehydrogenase [NAD(+)], cytoplasmic (Gpd1, Q5I0F4)

## Metabolites
Coenzyme A; DG(16:1(9Z)/24:0/0:0); Dihydroxyacetone phosphate; Docosahexaenoyl-CoA; Glycerol 3-phosphate; Hydrogen Ion; LysoPA(16:1(9Z)/0:0); NAD; NADH; PA(16:1(9Z)/24:0); Palmitoleyl-CoA; Phosphate; Tetracosanoyl-CoA  ; TG(16:1(9Z)/24:0/22:6(4Z,7Z,10Z,13Z,16Z,19Z)); Water

## References
PMID 15057822, PMID 22673903